A KEGG organism pathway
Organism: Curtobacterium sp. YC1 (Prokaryotes > Bacteria > Actinomycetota > Curtobacterium)
The steps and any description are KEGG's general ones. This genome's genes are matched to them by orthology.
Only part of this genome's gene assignments is listed here.

## Reactions
* L-Tyrosine <=> 3-(4-Hydroxyphenyl)pyruvate. L-Tyrosine + 2-Oxoglutarate <=> 3-(4-Hydroxyphenyl)pyruvate + L-Glutamate (R00734, EC 2.6.1.1). Catalysed by aspartate aminotransferase: I8920_10935.

The pathway described above: Tyrosine metabolism - Curtobacterium sp. YC1
KEGG pathway cuy00350
Class: Metabolism > Amino acid metabolism
